Nucleotide Metabolism in Acidaminococcus intestini
Subsystem of Acidaminococcus sp. D21 (cgj-tang/MAMBO_MCMC_run), a genome-scale metabolic model of Acidaminococcus intestini. It holds 3 reactions and 3 genes.
The model file names no subsystems; reactions are grouped by the subsystem or pathway that their identifiers have in BiGG, VMH, KEGG or MetaCyc, so a group may be only a fragment of its pathway.

- AMP + triphosphate(5-) <-> ADP + Diphosphate in the cytosol. adenylate kinase (Inorganic triphosphate) (EC 2.7.4.3), encoded by 0000000.0.peg.928 [g39].
- 5-amino-1-(5-phospho-D-ribosyl)imidazole + ATP + Bicarbonate -> 5-amino-1-(5-phospho-D-ribosyl)imidazole-4-carboxylate + ADP + proton + hydrogenphosphate in the cytosol. Phosphoribosylaminoimidazole carboxylase (EC 4.1.1.21), encoded by 563191.3.peg.1724 [g53].
- ATP + Ammonium + UTP -> ADP + CTP + 2 proton + hydrogenphosphate in the cytosol. CTP synthase (NH3) (EC 6.3.4.2), encoded by 0000000.0.peg.1680 [g121].